Model Exported from COBRA Toolbox (emilpaulitz/PCM): Water-water cycle (part 12 of 20)
Organism: an organism or community that the file does not name
539 reactions and 60 genes.

- 2 H2O, water [chloroplast] + 4 H+, proton [chloroplast] + 4 Photon [chloroplast] + 2 Plastoquinone-9 [chloroplast] + 0.00585607 prot_G00237 [chloroplast] + 0.0043989 prot_G00266 [chloroplast] + 0.00847227 prot_G00352 [chloroplast] + 0.00840804 prot_G00479 [chloroplast] + 0.00411388 prot_G00580 [chloroplast] + 0.00354605 prot_G00643 [chloroplast] + 0.00334461 prot_G00708 [chloroplast] + 0.0106049 prot_G00787 [chloroplast] + 0.00747528 prot_G00957 [chloroplast] + 0.0118793 prot_G01579 [chloroplast] + 0.011988 prot_G01631 [chloroplast] + 0.0033811 prot_G01646 [chloroplast] + 0.0115804 prot_G01647 [chloroplast] + 0.00878283 prot_G01652 [chloroplast] + 0.00342562 prot_P56779 [chloroplast] + 0.00150243 prot_P56781 [chloroplast] + 0.0025454 prot_P56782 [chloroplast] + 0.00239724 prot_P56790 [chloroplast] + 0.00163125 prot_P60129 [chloroplast] + 0.00139477 prot_P61839 [chloroplast] + 0.00161446 prot_P62095 [chloroplast] + 0.00152104 prot_P62100 [chloroplast] + 0.00138054 prot_P62109 [chloroplast] + 0.00172321 prot_P62113 [chloroplast] -> O2, oxygen [chloroplast] + 4 H+, proton [thylakoidLumen] + 2 Plastoquinol-9 [chloroplast]. photosystem II (EC 1.10.3.9), encoded by ATTul_0_CG10090 and ATTul_0_CG10100 and ATTul_0_CG10500 and ATTul_0_CG10670 and ATTul_0_CG10850 and ATTul_0_1G42870 and ATTul_0_1G60580 and ATTul_0_1G71310 and ATTul_0_2G14110 and ATTul_0_2G29660 and ATTul_0_2G29840 and ATTul_0_3G30210 and ATTul_0_3G45920 and ATTul_0_4G15100 and AtCg00070 and AtCg00080 and AtCg00220 and AtCg00300 and AtCg00550 and AtCg00560 and AtCg00570 and AtCg00580 and AtCg00690 and AtCg00700.
- 2 H2O, water [chloroplast] + 4 H+, proton [chloroplast] + 4 Photon [chloroplast] + 2 Plastoquinone-9 [chloroplast] + 0.00585607 prot_G00237 [chloroplast] + 0.0043989 prot_G00266 [chloroplast] + 0.00847227 prot_G00352 [chloroplast] + 0.00840804 prot_G00479 [chloroplast] + 0.00411388 prot_G00580 [chloroplast] + 0.00354605 prot_G00643 [chloroplast] + 0.00334461 prot_G00708 [chloroplast] + 0.0106049 prot_G00787 [chloroplast] + 0.00747528 prot_G00957 [chloroplast] + 0.0118793 prot_G01579 [chloroplast] + 0.0033811 prot_G01591 [chloroplast] + 0.011988 prot_G01631 [chloroplast] + 0.0115804 prot_G01647 [chloroplast] + 0.00878283 prot_G01652 [chloroplast] + 0.00342562 prot_P56779 [chloroplast] + 0.00150243 prot_P56781 [chloroplast] + 0.0025454 prot_P56782 [chloroplast] + 0.00239724 prot_P56790 [chloroplast] + 0.00163125 prot_P60129 [chloroplast] + 0.00139477 prot_P61839 [chloroplast] + 0.00161446 prot_P62095 [chloroplast] + 0.00152104 prot_P62100 [chloroplast] + 0.00138054 prot_P62109 [chloroplast] + 0.00172321 prot_P62113 [chloroplast] -> O2, oxygen [chloroplast] + 4 H+, proton [thylakoidLumen] + 2 Plastoquinol-9 [chloroplast]. photosystem II (EC 1.10.3.9), encoded by ATTul_0_CG10090 and ATTul_0_CG10100 and ATTul_0_CG10500 and ATTul_0_CG10600 and ATTul_0_CG10850 and ATTul_0_1G42870 and ATTul_0_1G60580 and ATTul_0_1G71310 and ATTul_0_2G14110 and ATTul_0_2G29660 and ATTul_0_2G29840 and ATTul_0_3G30210 and ATTul_0_3G45920 and ATTul_0_4G15100 and AtCg00070 and AtCg00080 and AtCg00220 and AtCg00300 and AtCg00550 and AtCg00560 and AtCg00570 and AtCg00580 and AtCg00690 and AtCg00700.
- 2 H2O, water [chloroplast] + 4 H+, proton [chloroplast] + 4 Photon [chloroplast] + 2 Plastoquinone-9 [chloroplast] + 0.00585607 prot_G00237 [chloroplast] + 0.0043989 prot_G00266 [chloroplast] + 0.00847227 prot_G00352 [chloroplast] + 0.00840804 prot_G00479 [chloroplast] + 0.00411388 prot_G00580 [chloroplast] + 0.00354605 prot_G00643 [chloroplast] + 0.00334461 prot_G00708 [chloroplast] + 0.0106049 prot_G00787 [chloroplast] + 0.00747528 prot_G00957 [chloroplast] + 0.0254697 prot_G01604 [chloroplast] + 0.011988 prot_G01631 [chloroplast] + 0.0033811 prot_G01646 [chloroplast] + 0.0118793 prot_G01658 [chloroplast] + 0.0170967 prot_G01665 [chloroplast] + 0.00342562 prot_P56779 [chloroplast] + 0.00150243 prot_P56781 [chloroplast] + 0.0025454 prot_P56782 [chloroplast] + 0.00239724 prot_P56790 [chloroplast] + 0.00163125 prot_P60129 [chloroplast] + 0.00139477 prot_P61839 [chloroplast] + 0.00161446 prot_P62095 [chloroplast] + 0.00152104 prot_P62100 [chloroplast] + 0.00138054 prot_P62109 [chloroplast] + 0.00172321 prot_P62113 [chloroplast] -> O2, oxygen [chloroplast] + 4 H+, proton [thylakoidLumen] + 2 Plastoquinol-9 [chloroplast]. photosystem II (EC 1.10.3.9), encoded by ATTul_0_CG10040 and ATTul_0_CG10090 and ATTul_0_CG10360 and ATTul_0_CG10660 and ATTul_0_CG10670 and ATTul_0_1G42870 and ATTul_0_1G60580 and ATTul_0_1G71310 and ATTul_0_2G14110 and ATTul_0_2G29660 and ATTul_0_2G29840 and ATTul_0_3G30210 and ATTul_0_3G45920 and ATTul_0_4G15100 and AtCg00070 and AtCg00080 and AtCg00220 and AtCg00300 and AtCg00550 and AtCg00560 and AtCg00570 and AtCg00580 and AtCg00690 and AtCg00700.
- 2 H2O, water [chloroplast] + 4 H+, proton [chloroplast] + 4 Photon [chloroplast] + 2 Plastoquinone-9 [chloroplast] + 0.00585607 prot_G00237 [chloroplast] + 0.0043989 prot_G00266 [chloroplast] + 0.00847227 prot_G00352 [chloroplast] + 0.00840804 prot_G00479 [chloroplast] + 0.00411388 prot_G00580 [chloroplast] + 0.00354605 prot_G00643 [chloroplast] + 0.00334461 prot_G00708 [chloroplast] + 0.0106049 prot_G00787 [chloroplast] + 0.00747528 prot_G00957 [chloroplast] + 0.0033811 prot_G01591 [chloroplast] + 0.0254697 prot_G01604 [chloroplast] + 0.011988 prot_G01631 [chloroplast] + 0.0118793 prot_G01658 [chloroplast] + 0.0170967 prot_G01665 [chloroplast] + 0.00342562 prot_P56779 [chloroplast] + 0.00150243 prot_P56781 [chloroplast] + 0.0025454 prot_P56782 [chloroplast] + 0.00239724 prot_P56790 [chloroplast] + 0.00163125 prot_P60129 [chloroplast] + 0.00139477 prot_P61839 [chloroplast] + 0.00161446 prot_P62095 [chloroplast] + 0.00152104 prot_P62100 [chloroplast] + 0.00138054 prot_P62109 [chloroplast] + 0.00172321 prot_P62113 [chloroplast] -> O2, oxygen [chloroplast] + 4 H+, proton [thylakoidLumen] + 2 Plastoquinol-9 [chloroplast]. photosystem II (EC 1.10.3.9), encoded by ATTul_0_CG10040 and ATTul_0_CG10090 and ATTul_0_CG10360 and ATTul_0_CG10600 and ATTul_0_CG10660 and ATTul_0_1G42870 and ATTul_0_1G60580 and ATTul_0_1G71310 and ATTul_0_2G14110 and ATTul_0_2G29660 and ATTul_0_2G29840 and ATTul_0_3G30210 and ATTul_0_3G45920 and ATTul_0_4G15100 and AtCg00070 and AtCg00080 and AtCg00220 and AtCg00300 and AtCg00550 and AtCg00560 and AtCg00570 and AtCg00580 and AtCg00690 and AtCg00700.
- 2 H2O, water [chloroplast] + 4 H+, proton [chloroplast] + 4 Photon [chloroplast] + 2 Plastoquinone-9 [chloroplast] + 0.00585607 prot_G00237 [chloroplast] + 0.0043989 prot_G00266 [chloroplast] + 0.00847227 prot_G00352 [chloroplast] + 0.00840804 prot_G00479 [chloroplast] + 0.00411388 prot_G00580 [chloroplast] + 0.00354605 prot_G00643 [chloroplast] + 0.00334461 prot_G00708 [chloroplast] + 0.0106049 prot_G00787 [chloroplast] + 0.00747528 prot_G00957 [chloroplast] + 0.0254697 prot_G01604 [chloroplast] + 0.011988 prot_G01631 [chloroplast] + 0.0033811 prot_G01646 [chloroplast] + 0.0170967 prot_G01648 [chloroplast] + 0.0118793 prot_G01658 [chloroplast] + 0.00342562 prot_P56779 [chloroplast] + 0.00150243 prot_P56781 [chloroplast] + 0.0025454 prot_P56782 [chloroplast] + 0.00239724 prot_P56790 [chloroplast] + 0.00163125 prot_P60129 [chloroplast] + 0.00139477 prot_P61839 [chloroplast] + 0.00161446 prot_P62095 [chloroplast] + 0.00152104 prot_P62100 [chloroplast] + 0.00138054 prot_P62109 [chloroplast] + 0.00172321 prot_P62113 [chloroplast] -> O2, oxygen [chloroplast] + 4 H+, proton [thylakoidLumen] + 2 Plastoquinol-9 [chloroplast]. photosystem II (EC 1.10.3.9), encoded by ATTul_0_CG10040 and ATTul_0_CG10090 and ATTul_0_CG10360 and ATTul_0_CG10590 and ATTul_0_CG10670 and ATTul_0_1G42870 and ATTul_0_1G60580 and ATTul_0_1G71310 and ATTul_0_2G14110 and ATTul_0_2G29660 and ATTul_0_2G29840 and ATTul_0_3G30210 and ATTul_0_3G45920 and ATTul_0_4G15100 and AtCg00070 and AtCg00080 and AtCg00220 and AtCg00300 and AtCg00550 and AtCg00560 and AtCg00570 and AtCg00580 and AtCg00690 and AtCg00700.
- 2 H2O, water [chloroplast] + 4 H+, proton [chloroplast] + 4 Photon [chloroplast] + 2 Plastoquinone-9 [chloroplast] + 0.00585607 prot_G00237 [chloroplast] + 0.0043989 prot_G00266 [chloroplast] + 0.00847227 prot_G00352 [chloroplast] + 0.00840804 prot_G00479 [chloroplast] + 0.00411388 prot_G00580 [chloroplast] + 0.00354605 prot_G00643 [chloroplast] + 0.00334461 prot_G00708 [chloroplast] + 0.0106049 prot_G00787 [chloroplast] + 0.00747528 prot_G00957 [chloroplast] + 0.011988 prot_G01631 [chloroplast] + 0.0254697 prot_G01636 [chloroplast] + 0.0033811 prot_G01646 [chloroplast] + 0.0118793 prot_G01658 [chloroplast] + 0.0170967 prot_G01665 [chloroplast] + 0.00342562 prot_P56779 [chloroplast] + 0.00150243 prot_P56781 [chloroplast] + 0.0025454 prot_P56782 [chloroplast] + 0.00239724 prot_P56790 [chloroplast] + 0.00163125 prot_P60129 [chloroplast] + 0.00139477 prot_P61839 [chloroplast] + 0.00161446 prot_P62095 [chloroplast] + 0.00152104 prot_P62100 [chloroplast] + 0.00138054 prot_P62109 [chloroplast] + 0.00172321 prot_P62113 [chloroplast] -> O2, oxygen [chloroplast] + 4 H+, proton [thylakoidLumen] + 2 Plastoquinol-9 [chloroplast]. photosystem II (EC 1.10.3.9), encoded by ATTul_0_CG10040 and ATTul_0_CG10090 and ATTul_0_CG10260 and ATTul_0_CG10660 and ATTul_0_CG10670 and ATTul_0_1G42870 and ATTul_0_1G60580 and ATTul_0_1G71310 and ATTul_0_2G14110 and ATTul_0_2G29660 and ATTul_0_2G29840 and ATTul_0_3G30210 and ATTul_0_3G45920 and ATTul_0_4G15100 and AtCg00070 and AtCg00080 and AtCg00220 and AtCg00300 and AtCg00550 and AtCg00560 and AtCg00570 and AtCg00580 and AtCg00690 and AtCg00700.
- 2 H2O, water [chloroplast] + 4 H+, proton [chloroplast] + 4 Photon [chloroplast] + 2 Plastoquinone-9 [chloroplast] + 0.00585607 prot_G00237 [chloroplast] + 0.0043989 prot_G00266 [chloroplast] + 0.00847227 prot_G00352 [chloroplast] + 0.00840804 prot_G00479 [chloroplast] + 0.00411388 prot_G00580 [chloroplast] + 0.00354605 prot_G00643 [chloroplast] + 0.00334461 prot_G00708 [chloroplast] + 0.0106049 prot_G00787 [chloroplast] + 0.00747528 prot_G00957 [chloroplast] + 0.0033811 prot_G01591 [chloroplast] + 0.0254697 prot_G01604 [chloroplast] + 0.011988 prot_G01631 [chloroplast] + 0.0170967 prot_G01648 [chloroplast] + 0.0118793 prot_G01658 [chloroplast] + 0.00342562 prot_P56779 [chloroplast] + 0.00150243 prot_P56781 [chloroplast] + 0.0025454 prot_P56782 [chloroplast] + 0.00239724 prot_P56790 [chloroplast] + 0.00163125 prot_P60129 [chloroplast] + 0.00139477 prot_P61839 [chloroplast] + 0.00161446 prot_P62095 [chloroplast] + 0.00152104 prot_P62100 [chloroplast] + 0.00138054 prot_P62109 [chloroplast] + 0.00172321 prot_P62113 [chloroplast] -> O2, oxygen [chloroplast] + 4 H+, proton [thylakoidLumen] + 2 Plastoquinol-9 [chloroplast]. photosystem II (EC 1.10.3.9), encoded by ATTul_0_CG10040 and ATTul_0_CG10090 and ATTul_0_CG10360 and ATTul_0_CG10590 and ATTul_0_CG10600 and ATTul_0_1G42870 and ATTul_0_1G60580 and ATTul_0_1G71310 and ATTul_0_2G14110 and ATTul_0_2G29660 and ATTul_0_2G29840 and ATTul_0_3G30210 and ATTul_0_3G45920 and ATTul_0_4G15100 and AtCg00070 and AtCg00080 and AtCg00220 and AtCg00300 and AtCg00550 and AtCg00560 and AtCg00570 and AtCg00580 and AtCg00690 and AtCg00700.
- 2 H2O, water [chloroplast] + 4 H+, proton [chloroplast] + 4 Photon [chloroplast] + 2 Plastoquinone-9 [chloroplast] + 0.00585607 prot_G00237 [chloroplast] + 0.0043989 prot_G00266 [chloroplast] + 0.00847227 prot_G00352 [chloroplast] + 0.00840804 prot_G00479 [chloroplast] + 0.00411388 prot_G00580 [chloroplast] + 0.00354605 prot_G00643 [chloroplast] + 0.00334461 prot_G00708 [chloroplast] + 0.0106049 prot_G00787 [chloroplast] + 0.00747528 prot_G00957 [chloroplast] + 0.0254697 prot_G01604 [chloroplast] + 0.011988 prot_G01631 [chloroplast] + 0.0033811 prot_G01646 [chloroplast] + 0.00878283 prot_G01652 [chloroplast] + 0.0118793 prot_G01658 [chloroplast] + 0.00342562 prot_P56779 [chloroplast] + 0.00150243 prot_P56781 [chloroplast] + 0.0025454 prot_P56782 [chloroplast] + 0.00239724 prot_P56790 [chloroplast] + 0.00163125 prot_P60129 [chloroplast] + 0.00139477 prot_P61839 [chloroplast] + 0.00161446 prot_P62095 [chloroplast] + 0.00152104 prot_P62100 [chloroplast] + 0.00138054 prot_P62109 [chloroplast] + 0.00172321 prot_P62113 [chloroplast] -> O2, oxygen [chloroplast] + 4 H+, proton [thylakoidLumen] + 2 Plastoquinol-9 [chloroplast]. photosystem II (EC 1.10.3.9), encoded by ATTul_0_CG10040 and ATTul_0_CG10090 and ATTul_0_CG10360 and ATTul_0_CG10500 and ATTul_0_CG10670 and ATTul_0_1G42870 and ATTul_0_1G60580 and ATTul_0_1G71310 and ATTul_0_2G14110 and ATTul_0_2G29660 and ATTul_0_2G29840 and ATTul_0_3G30210 and ATTul_0_3G45920 and ATTul_0_4G15100 and AtCg00070 and AtCg00080 and AtCg00220 and AtCg00300 and AtCg00550 and AtCg00560 and AtCg00570 and AtCg00580 and AtCg00690 and AtCg00700.
- 2 H2O, water [chloroplast] + 4 H+, proton [chloroplast] + 4 Photon [chloroplast] + 2 Plastoquinone-9 [chloroplast] + 0.00585607 prot_G00237 [chloroplast] + 0.0043989 prot_G00266 [chloroplast] + 0.00847227 prot_G00352 [chloroplast] + 0.00840804 prot_G00479 [chloroplast] + 0.00411388 prot_G00580 [chloroplast] + 0.00354605 prot_G00643 [chloroplast] + 0.00334461 prot_G00708 [chloroplast] + 0.00721216 prot_G01189 [chloroplast] + 0.0106338 prot_G01275 [chloroplast] + 0.011988 prot_G01631 [chloroplast] + 0.0254697 prot_G01636 [chloroplast] + 0.0033811 prot_G01646 [chloroplast] + 0.0118793 prot_G01658 [chloroplast] + 0.0170967 prot_G01665 [chloroplast] + 0.00342562 prot_P56779 [chloroplast] + 0.00150243 prot_P56781 [chloroplast] + 0.0025454 prot_P56782 [chloroplast] + 0.00239724 prot_P56790 [chloroplast] + 0.00163125 prot_P60129 [chloroplast] + 0.00139477 prot_P61839 [chloroplast] + 0.00161446 prot_P62095 [chloroplast] + 0.00152104 prot_P62100 [chloroplast] + 0.00138054 prot_P62109 [chloroplast] + 0.00172321 prot_P62113 [chloroplast] -> O2, oxygen [chloroplast] + 4 H+, proton [thylakoidLumen] + 2 Plastoquinol-9 [chloroplast]. photosystem II (EC 1.10.3.9), encoded by ATTul_0_CG10040 and ATTul_0_CG10090 and ATTul_0_CG10260 and ATTul_0_CG10660 and ATTul_0_CG10670 and ATTul_0_1G42870 and ATTul_0_1G60580 and ATTul_0_1G71310 and ATTul_0_2G14110 and ATTul_0_2G29660 and ATTul_0_2G29840 and ATTul_0_3G30210 and ATTul_0_4G28750 and ATTul_0_5G64820 and AtCg00070 and AtCg00080 and AtCg00220 and AtCg00300 and AtCg00550 and AtCg00560 and AtCg00570 and AtCg00580 and AtCg00690 and AtCg00700.
- 2 H2O, water [chloroplast] + 4 H+, proton [chloroplast] + 4 Photon [chloroplast] + 2 Plastoquinone-9 [chloroplast] + 0.00585607 prot_G00237 [chloroplast] + 0.0043989 prot_G00266 [chloroplast] + 0.00847227 prot_G00352 [chloroplast] + 0.00840804 prot_G00479 [chloroplast] + 0.00411388 prot_G00580 [chloroplast] + 0.00354605 prot_G00643 [chloroplast] + 0.00334461 prot_G00708 [chloroplast] + 0.0106049 prot_G00787 [chloroplast] + 0.00747528 prot_G00957 [chloroplast] + 0.0033811 prot_G01591 [chloroplast] + 0.011988 prot_G01631 [chloroplast] + 0.0254697 prot_G01636 [chloroplast] + 0.0118793 prot_G01658 [chloroplast] + 0.0170967 prot_G01665 [chloroplast] + 0.00342562 prot_P56779 [chloroplast] + 0.00150243 prot_P56781 [chloroplast] + 0.0025454 prot_P56782 [chloroplast] + 0.00239724 prot_P56790 [chloroplast] + 0.00163125 prot_P60129 [chloroplast] + 0.00139477 prot_P61839 [chloroplast] + 0.00161446 prot_P62095 [chloroplast] + 0.00152104 prot_P62100 [chloroplast] + 0.00138054 prot_P62109 [chloroplast] + 0.00172321 prot_P62113 [chloroplast] -> O2, oxygen [chloroplast] + 4 H+, proton [thylakoidLumen] + 2 Plastoquinol-9 [chloroplast]. photosystem II (EC 1.10.3.9), encoded by ATTul_0_CG10040 and ATTul_0_CG10090 and ATTul_0_CG10260 and ATTul_0_CG10600 and ATTul_0_CG10660 and ATTul_0_1G42870 and ATTul_0_1G60580 and ATTul_0_1G71310 and ATTul_0_2G14110 and ATTul_0_2G29660 and ATTul_0_2G29840 and ATTul_0_3G30210 and ATTul_0_3G45920 and ATTul_0_4G15100 and AtCg00070 and AtCg00080 and AtCg00220 and AtCg00300 and AtCg00550 and AtCg00560 and AtCg00570 and AtCg00580 and AtCg00690 and AtCg00700.
- 2 H2O, water [chloroplast] + 4 H+, proton [chloroplast] + 4 Photon [chloroplast] + 2 Plastoquinone-9 [chloroplast] + 0.00585607 prot_G00237 [chloroplast] + 0.0043989 prot_G00266 [chloroplast] + 0.00847227 prot_G00352 [chloroplast] + 0.00840804 prot_G00479 [chloroplast] + 0.00411388 prot_G00580 [chloroplast] + 0.00354605 prot_G00643 [chloroplast] + 0.00334461 prot_G00708 [chloroplast] + 0.0106049 prot_G00787 [chloroplast] + 0.00747528 prot_G00957 [chloroplast] + 0.011988 prot_G01631 [chloroplast] + 0.0254697 prot_G01636 [chloroplast] + 0.0033811 prot_G01646 [chloroplast] + 0.0170967 prot_G01648 [chloroplast] + 0.0118793 prot_G01658 [chloroplast] + 0.00342562 prot_P56779 [chloroplast] + 0.00150243 prot_P56781 [chloroplast] + 0.0025454 prot_P56782 [chloroplast] + 0.00239724 prot_P56790 [chloroplast] + 0.00163125 prot_P60129 [chloroplast] + 0.00139477 prot_P61839 [chloroplast] + 0.00161446 prot_P62095 [chloroplast] + 0.00152104 prot_P62100 [chloroplast] + 0.00138054 prot_P62109 [chloroplast] + 0.00172321 prot_P62113 [chloroplast] -> O2, oxygen [chloroplast] + 4 H+, proton [thylakoidLumen] + 2 Plastoquinol-9 [chloroplast]. photosystem II (EC 1.10.3.9), encoded by ATTul_0_CG10040 and ATTul_0_CG10090 and ATTul_0_CG10260 and ATTul_0_CG10590 and ATTul_0_CG10670 and ATTul_0_1G42870 and ATTul_0_1G60580 and ATTul_0_1G71310 and ATTul_0_2G14110 and ATTul_0_2G29660 and ATTul_0_2G29840 and ATTul_0_3G30210 and ATTul_0_3G45920 and ATTul_0_4G15100 and AtCg00070 and AtCg00080 and AtCg00220 and AtCg00300 and AtCg00550 and AtCg00560 and AtCg00570 and AtCg00580 and AtCg00690 and AtCg00700.
- 2 H2O, water [chloroplast] + 4 H+, proton [chloroplast] + 4 Photon [chloroplast] + 2 Plastoquinone-9 [chloroplast] + 0.00585607 prot_G00237 [chloroplast] + 0.0043989 prot_G00266 [chloroplast] + 0.00847227 prot_G00352 [chloroplast] + 0.00840804 prot_G00479 [chloroplast] + 0.00411388 prot_G00580 [chloroplast] + 0.00354605 prot_G00643 [chloroplast] + 0.00334461 prot_G00708 [chloroplast] + 0.0106049 prot_G00787 [chloroplast] + 0.00747528 prot_G00957 [chloroplast] + 0.0254697 prot_G01577 [chloroplast] + 0.011988 prot_G01631 [chloroplast] + 0.0033811 prot_G01646 [chloroplast] + 0.0118793 prot_G01658 [chloroplast] + 0.0170967 prot_G01665 [chloroplast] + 0.00342562 prot_P56779 [chloroplast] + 0.00150243 prot_P56781 [chloroplast] + 0.0025454 prot_P56782 [chloroplast] + 0.00239724 prot_P56790 [chloroplast] + 0.00163125 prot_P60129 [chloroplast] + 0.00139477 prot_P61839 [chloroplast] + 0.00161446 prot_P62095 [chloroplast] + 0.00152104 prot_P62100 [chloroplast] + 0.00138054 prot_P62109 [chloroplast] + 0.00172321 prot_P62113 [chloroplast] -> O2, oxygen [chloroplast] + 4 H+, proton [thylakoidLumen] + 2 Plastoquinol-9 [chloroplast]. photosystem II (EC 1.10.3.9), encoded by ATTul_0_CG10040 and ATTul_0_CG10090 and ATTul_0_CG10180 and ATTul_0_CG10660 and ATTul_0_CG10670 and ATTul_0_1G42870 and ATTul_0_1G60580 and ATTul_0_1G71310 and ATTul_0_2G14110 and ATTul_0_2G29660 and ATTul_0_2G29840 and ATTul_0_3G30210 and ATTul_0_3G45920 and ATTul_0_4G15100 and AtCg00070 and AtCg00080 and AtCg00220 and AtCg00300 and AtCg00550 and AtCg00560 and AtCg00570 and AtCg00580 and AtCg00690 and AtCg00700.
- 2 H2O, water [chloroplast] + 4 H+, proton [chloroplast] + 4 Photon [chloroplast] + 2 Plastoquinone-9 [chloroplast] + 0.00585607 prot_G00237 [chloroplast] + 0.0043989 prot_G00266 [chloroplast] + 0.00847227 prot_G00352 [chloroplast] + 0.00840804 prot_G00479 [chloroplast] + 0.00411388 prot_G00580 [chloroplast] + 0.00354605 prot_G00643 [chloroplast] + 0.00334461 prot_G00708 [chloroplast] + 0.0106049 prot_G00787 [chloroplast] + 0.00747528 prot_G00957 [chloroplast] + 0.0033811 prot_G01591 [chloroplast] + 0.0254697 prot_G01604 [chloroplast] + 0.011988 prot_G01631 [chloroplast] + 0.00878283 prot_G01652 [chloroplast] + 0.0118793 prot_G01658 [chloroplast] + 0.00342562 prot_P56779 [chloroplast] + 0.00150243 prot_P56781 [chloroplast] + 0.0025454 prot_P56782 [chloroplast] + 0.00239724 prot_P56790 [chloroplast] + 0.00163125 prot_P60129 [chloroplast] + 0.00139477 prot_P61839 [chloroplast] + 0.00161446 prot_P62095 [chloroplast] + 0.00152104 prot_P62100 [chloroplast] + 0.00138054 prot_P62109 [chloroplast] + 0.00172321 prot_P62113 [chloroplast] -> O2, oxygen [chloroplast] + 4 H+, proton [thylakoidLumen] + 2 Plastoquinol-9 [chloroplast]. photosystem II (EC 1.10.3.9), encoded by ATTul_0_CG10040 and ATTul_0_CG10090 and ATTul_0_CG10360 and ATTul_0_CG10500 and ATTul_0_CG10600 and ATTul_0_1G42870 and ATTul_0_1G60580 and ATTul_0_1G71310 and ATTul_0_2G14110 and ATTul_0_2G29660 and ATTul_0_2G29840 and ATTul_0_3G30210 and ATTul_0_3G45920 and ATTul_0_4G15100 and AtCg00070 and AtCg00080 and AtCg00220 and AtCg00300 and AtCg00550 and AtCg00560 and AtCg00570 and AtCg00580 and AtCg00690 and AtCg00700.
- 2 H2O, water [chloroplast] + 4 H+, proton [chloroplast] + 4 Photon [chloroplast] + 2 Plastoquinone-9 [chloroplast] + 0.00585607 prot_G00237 [chloroplast] + 0.0043989 prot_G00266 [chloroplast] + 0.00847227 prot_G00352 [chloroplast] + 0.00840804 prot_G00479 [chloroplast] + 0.00411388 prot_G00580 [chloroplast] + 0.00354605 prot_G00643 [chloroplast] + 0.00334461 prot_G00708 [chloroplast] + 0.0106049 prot_G00787 [chloroplast] + 0.00747528 prot_G00957 [chloroplast] + 0.0033811 prot_G01591 [chloroplast] + 0.011988 prot_G01631 [chloroplast] + 0.0254697 prot_G01636 [chloroplast] + 0.0170967 prot_G01648 [chloroplast] + 0.0118793 prot_G01658 [chloroplast] + 0.00342562 prot_P56779 [chloroplast] + 0.00150243 prot_P56781 [chloroplast] + 0.0025454 prot_P56782 [chloroplast] + 0.00239724 prot_P56790 [chloroplast] + 0.00163125 prot_P60129 [chloroplast] + 0.00139477 prot_P61839 [chloroplast] + 0.00161446 prot_P62095 [chloroplast] + 0.00152104 prot_P62100 [chloroplast] + 0.00138054 prot_P62109 [chloroplast] + 0.00172321 prot_P62113 [chloroplast] -> O2, oxygen [chloroplast] + 4 H+, proton [thylakoidLumen] + 2 Plastoquinol-9 [chloroplast]. photosystem II (EC 1.10.3.9), encoded by ATTul_0_CG10040 and ATTul_0_CG10090 and ATTul_0_CG10260 and ATTul_0_CG10590 and ATTul_0_CG10600 and ATTul_0_1G42870 and ATTul_0_1G60580 and ATTul_0_1G71310 and ATTul_0_2G14110 and ATTul_0_2G29660 and ATTul_0_2G29840 and ATTul_0_3G30210 and ATTul_0_3G45920 and ATTul_0_4G15100 and AtCg00070 and AtCg00080 and AtCg00220 and AtCg00300 and AtCg00550 and AtCg00560 and AtCg00570 and AtCg00580 and AtCg00690 and AtCg00700.
- 2 H2O, water [chloroplast] + 4 H+, proton [chloroplast] + 4 Photon [chloroplast] + 2 Plastoquinone-9 [chloroplast] + 0.00585607 prot_G00237 [chloroplast] + 0.0043989 prot_G00266 [chloroplast] + 0.00847227 prot_G00352 [chloroplast] + 0.00840804 prot_G00479 [chloroplast] + 0.00411388 prot_G00580 [chloroplast] + 0.00354605 prot_G00643 [chloroplast] + 0.00334461 prot_G00708 [chloroplast] + 0.0106049 prot_G00787 [chloroplast] + 0.00747528 prot_G00957 [chloroplast] + 0.0254697 prot_G01577 [chloroplast] + 0.0033811 prot_G01591 [chloroplast] + 0.011988 prot_G01631 [chloroplast] + 0.0118793 prot_G01658 [chloroplast] + 0.0170967 prot_G01665 [chloroplast] + 0.00342562 prot_P56779 [chloroplast] + 0.00150243 prot_P56781 [chloroplast] + 0.0025454 prot_P56782 [chloroplast] + 0.00239724 prot_P56790 [chloroplast] + 0.00163125 prot_P60129 [chloroplast] + 0.00139477 prot_P61839 [chloroplast] + 0.00161446 prot_P62095 [chloroplast] + 0.00152104 prot_P62100 [chloroplast] + 0.00138054 prot_P62109 [chloroplast] + 0.00172321 prot_P62113 [chloroplast] -> O2, oxygen [chloroplast] + 4 H+, proton [thylakoidLumen] + 2 Plastoquinol-9 [chloroplast]. photosystem II (EC 1.10.3.9), encoded by ATTul_0_CG10040 and ATTul_0_CG10090 and ATTul_0_CG10180 and ATTul_0_CG10600 and ATTul_0_CG10660 and ATTul_0_1G42870 and ATTul_0_1G60580 and ATTul_0_1G71310 and ATTul_0_2G14110 and ATTul_0_2G29660 and ATTul_0_2G29840 and ATTul_0_3G30210 and ATTul_0_3G45920 and ATTul_0_4G15100 and AtCg00070 and AtCg00080 and AtCg00220 and AtCg00300 and AtCg00550 and AtCg00560 and AtCg00570 and AtCg00580 and AtCg00690 and AtCg00700.
- 2 H2O, water [chloroplast] + 4 H+, proton [chloroplast] + 4 Photon [chloroplast] + 2 Plastoquinone-9 [chloroplast] + 0.00585607 prot_G00237 [chloroplast] + 0.0043989 prot_G00266 [chloroplast] + 0.00847227 prot_G00352 [chloroplast] + 0.00840804 prot_G00479 [chloroplast] + 0.00411388 prot_G00580 [chloroplast] + 0.00354605 prot_G00643 [chloroplast] + 0.00334461 prot_G00708 [chloroplast] + 0.0106049 prot_G00787 [chloroplast] + 0.00747528 prot_G00957 [chloroplast] + 0.0254697 prot_G01577 [chloroplast] + 0.011988 prot_G01631 [chloroplast] + 0.0033811 prot_G01646 [chloroplast] + 0.0170967 prot_G01648 [chloroplast] + 0.0118793 prot_G01658 [chloroplast] + 0.00342562 prot_P56779 [chloroplast] + 0.00150243 prot_P56781 [chloroplast] + 0.0025454 prot_P56782 [chloroplast] + 0.00239724 prot_P56790 [chloroplast] + 0.00163125 prot_P60129 [chloroplast] + 0.00139477 prot_P61839 [chloroplast] + 0.00161446 prot_P62095 [chloroplast] + 0.00152104 prot_P62100 [chloroplast] + 0.00138054 prot_P62109 [chloroplast] + 0.00172321 prot_P62113 [chloroplast] -> O2, oxygen [chloroplast] + 4 H+, proton [thylakoidLumen] + 2 Plastoquinol-9 [chloroplast]. photosystem II (EC 1.10.3.9), encoded by ATTul_0_CG10040 and ATTul_0_CG10090 and ATTul_0_CG10180 and ATTul_0_CG10590 and ATTul_0_CG10670 and ATTul_0_1G42870 and ATTul_0_1G60580 and ATTul_0_1G71310 and ATTul_0_2G14110 and ATTul_0_2G29660 and ATTul_0_2G29840 and ATTul_0_3G30210 and ATTul_0_3G45920 and ATTul_0_4G15100 and AtCg00070 and AtCg00080 and AtCg00220 and AtCg00300 and AtCg00550 and AtCg00560 and AtCg00570 and AtCg00580 and AtCg00690 and AtCg00700.
- 2 H2O, water [chloroplast] + 4 H+, proton [chloroplast] + 4 Photon [chloroplast] + 2 Plastoquinone-9 [chloroplast] + 0.00585607 prot_G00237 [chloroplast] + 0.0043989 prot_G00266 [chloroplast] + 0.00847227 prot_G00352 [chloroplast] + 0.00840804 prot_G00479 [chloroplast] + 0.00411388 prot_G00580 [chloroplast] + 0.00354605 prot_G00643 [chloroplast] + 0.00334461 prot_G00708 [chloroplast] + 0.0106049 prot_G00787 [chloroplast] + 0.00747528 prot_G00957 [chloroplast] + 0.011988 prot_G01631 [chloroplast] + 0.0254697 prot_G01636 [chloroplast] + 0.0033811 prot_G01646 [chloroplast] + 0.00878283 prot_G01652 [chloroplast] + 0.0118793 prot_G01658 [chloroplast] + 0.00342562 prot_P56779 [chloroplast] + 0.00150243 prot_P56781 [chloroplast] + 0.0025454 prot_P56782 [chloroplast] + 0.00239724 prot_P56790 [chloroplast] + 0.00163125 prot_P60129 [chloroplast] + 0.00139477 prot_P61839 [chloroplast] + 0.00161446 prot_P62095 [chloroplast] + 0.00152104 prot_P62100 [chloroplast] + 0.00138054 prot_P62109 [chloroplast] + 0.00172321 prot_P62113 [chloroplast] -> O2, oxygen [chloroplast] + 4 H+, proton [thylakoidLumen] + 2 Plastoquinol-9 [chloroplast]. photosystem II (EC 1.10.3.9), encoded by ATTul_0_CG10040 and ATTul_0_CG10090 and ATTul_0_CG10260 and ATTul_0_CG10500 and ATTul_0_CG10670 and ATTul_0_1G42870 and ATTul_0_1G60580 and ATTul_0_1G71310 and ATTul_0_2G14110 and ATTul_0_2G29660 and ATTul_0_2G29840 and ATTul_0_3G30210 and ATTul_0_3G45920 and ATTul_0_4G15100 and AtCg00070 and AtCg00080 and AtCg00220 and AtCg00300 and AtCg00550 and AtCg00560 and AtCg00570 and AtCg00580 and AtCg00690 and AtCg00700.
- 2 H2O, water [chloroplast] + 4 H+, proton [chloroplast] + 4 Photon [chloroplast] + 2 Plastoquinone-9 [chloroplast] + 0.00585607 prot_G00237 [chloroplast] + 0.0043989 prot_G00266 [chloroplast] + 0.00847227 prot_G00352 [chloroplast] + 0.00840804 prot_G00479 [chloroplast] + 0.00411388 prot_G00580 [chloroplast] + 0.00354605 prot_G00643 [chloroplast] + 0.00334461 prot_G00708 [chloroplast] + 0.0106049 prot_G00787 [chloroplast] + 0.00747528 prot_G00957 [chloroplast] + 0.011988 prot_G01631 [chloroplast] + 0.0033811 prot_G01646 [chloroplast] + 0.0115804 prot_G01647 [chloroplast] + 0.0118793 prot_G01658 [chloroplast] + 0.0170967 prot_G01665 [chloroplast] + 0.00342562 prot_P56779 [chloroplast] + 0.00150243 prot_P56781 [chloroplast] + 0.0025454 prot_P56782 [chloroplast] + 0.00239724 prot_P56790 [chloroplast] + 0.00163125 prot_P60129 [chloroplast] + 0.00139477 prot_P61839 [chloroplast] + 0.00161446 prot_P62095 [chloroplast] + 0.00152104 prot_P62100 [chloroplast] + 0.00138054 prot_P62109 [chloroplast] + 0.00172321 prot_P62113 [chloroplast] -> O2, oxygen [chloroplast] + 4 H+, proton [thylakoidLumen] + 2 Plastoquinol-9 [chloroplast]. photosystem II (EC 1.10.3.9), encoded by ATTul_0_CG10040 and ATTul_0_CG10090 and ATTul_0_CG10100 and ATTul_0_CG10660 and ATTul_0_CG10670 and ATTul_0_1G42870 and ATTul_0_1G60580 and ATTul_0_1G71310 and ATTul_0_2G14110 and ATTul_0_2G29660 and ATTul_0_2G29840 and ATTul_0_3G30210 and ATTul_0_3G45920 and ATTul_0_4G15100 and AtCg00070 and AtCg00080 and AtCg00220 and AtCg00300 and AtCg00550 and AtCg00560 and AtCg00570 and AtCg00580 and AtCg00690 and AtCg00700.
- 2 H2O, water [chloroplast] + 4 H+, proton [chloroplast] + 4 Photon [chloroplast] + 2 Plastoquinone-9 [chloroplast] + 0.00585607 prot_G00237 [chloroplast] + 0.0043989 prot_G00266 [chloroplast] + 0.00847227 prot_G00352 [chloroplast] + 0.00840804 prot_G00479 [chloroplast] + 0.00411388 prot_G00580 [chloroplast] + 0.00354605 prot_G00643 [chloroplast] + 0.00334461 prot_G00708 [chloroplast] + 0.0106049 prot_G00787 [chloroplast] + 0.00747528 prot_G00957 [chloroplast] + 0.0254697 prot_G01577 [chloroplast] + 0.0033811 prot_G01591 [chloroplast] + 0.011988 prot_G01631 [chloroplast] + 0.0170967 prot_G01648 [chloroplast] + 0.0118793 prot_G01658 [chloroplast] + 0.00342562 prot_P56779 [chloroplast] + 0.00150243 prot_P56781 [chloroplast] + 0.0025454 prot_P56782 [chloroplast] + 0.00239724 prot_P56790 [chloroplast] + 0.00163125 prot_P60129 [chloroplast] + 0.00139477 prot_P61839 [chloroplast] + 0.00161446 prot_P62095 [chloroplast] + 0.00152104 prot_P62100 [chloroplast] + 0.00138054 prot_P62109 [chloroplast] + 0.00172321 prot_P62113 [chloroplast] -> O2, oxygen [chloroplast] + 4 H+, proton [thylakoidLumen] + 2 Plastoquinol-9 [chloroplast]. photosystem II (EC 1.10.3.9), encoded by ATTul_0_CG10040 and ATTul_0_CG10090 and ATTul_0_CG10180 and ATTul_0_CG10590 and ATTul_0_CG10600 and ATTul_0_1G42870 and ATTul_0_1G60580 and ATTul_0_1G71310 and ATTul_0_2G14110 and ATTul_0_2G29660 and ATTul_0_2G29840 and ATTul_0_3G30210 and ATTul_0_3G45920 and ATTul_0_4G15100 and AtCg00070 and AtCg00080 and AtCg00220 and AtCg00300 and AtCg00550 and AtCg00560 and AtCg00570 and AtCg00580 and AtCg00690 and AtCg00700.
- 2 H2O, water [chloroplast] + 4 H+, proton [chloroplast] + 4 Photon [chloroplast] + 2 Plastoquinone-9 [chloroplast] + 0.00585607 prot_G00237 [chloroplast] + 0.0043989 prot_G00266 [chloroplast] + 0.00847227 prot_G00352 [chloroplast] + 0.00840804 prot_G00479 [chloroplast] + 0.00411388 prot_G00580 [chloroplast] + 0.00354605 prot_G00643 [chloroplast] + 0.00334461 prot_G00708 [chloroplast] + 0.00721216 prot_G01189 [chloroplast] + 0.0106338 prot_G01275 [chloroplast] + 0.0033811 prot_G01591 [chloroplast] + 0.0254697 prot_G01604 [chloroplast] + 0.011988 prot_G01631 [chloroplast] + 0.0170967 prot_G01648 [chloroplast] + 0.0118793 prot_G01658 [chloroplast] + 0.00342562 prot_P56779 [chloroplast] + 0.00150243 prot_P56781 [chloroplast] + 0.0025454 prot_P56782 [chloroplast] + 0.00239724 prot_P56790 [chloroplast] + 0.00163125 prot_P60129 [chloroplast] + 0.00139477 prot_P61839 [chloroplast] + 0.00161446 prot_P62095 [chloroplast] + 0.00152104 prot_P62100 [chloroplast] + 0.00138054 prot_P62109 [chloroplast] + 0.00172321 prot_P62113 [chloroplast] -> O2, oxygen [chloroplast] + 4 H+, proton [thylakoidLumen] + 2 Plastoquinol-9 [chloroplast]. photosystem II (EC 1.10.3.9), encoded by ATTul_0_CG10040 and ATTul_0_CG10090 and ATTul_0_CG10360 and ATTul_0_CG10590 and ATTul_0_CG10600 and ATTul_0_1G42870 and ATTul_0_1G60580 and ATTul_0_1G71310 and ATTul_0_2G14110 and ATTul_0_2G29660 and ATTul_0_2G29840 and ATTul_0_3G30210 and ATTul_0_4G28750 and ATTul_0_5G64820 and AtCg00070 and AtCg00080 and AtCg00220 and AtCg00300 and AtCg00550 and AtCg00560 and AtCg00570 and AtCg00580 and AtCg00690 and AtCg00700.
- 2 H2O, water [chloroplast] + 4 H+, proton [chloroplast] + 4 Photon [chloroplast] + 2 Plastoquinone-9 [chloroplast] + 0.00585607 prot_G00237 [chloroplast] + 0.0043989 prot_G00266 [chloroplast] + 0.00847227 prot_G00352 [chloroplast] + 0.00840804 prot_G00479 [chloroplast] + 0.00411388 prot_G00580 [chloroplast] + 0.00354605 prot_G00643 [chloroplast] + 0.00334461 prot_G00708 [chloroplast] + 0.0106049 prot_G00787 [chloroplast] + 0.00747528 prot_G00957 [chloroplast] + 0.0033811 prot_G01591 [chloroplast] + 0.011988 prot_G01631 [chloroplast] + 0.0254697 prot_G01636 [chloroplast] + 0.00878283 prot_G01652 [chloroplast] + 0.0118793 prot_G01658 [chloroplast] + 0.00342562 prot_P56779 [chloroplast] + 0.00150243 prot_P56781 [chloroplast] + 0.0025454 prot_P56782 [chloroplast] + 0.00239724 prot_P56790 [chloroplast] + 0.00163125 prot_P60129 [chloroplast] + 0.00139477 prot_P61839 [chloroplast] + 0.00161446 prot_P62095 [chloroplast] + 0.00152104 prot_P62100 [chloroplast] + 0.00138054 prot_P62109 [chloroplast] + 0.00172321 prot_P62113 [chloroplast] -> O2, oxygen [chloroplast] + 4 H+, proton [thylakoidLumen] + 2 Plastoquinol-9 [chloroplast]. photosystem II (EC 1.10.3.9), encoded by ATTul_0_CG10040 and ATTul_0_CG10090 and ATTul_0_CG10260 and ATTul_0_CG10500 and ATTul_0_CG10600 and ATTul_0_1G42870 and ATTul_0_1G60580 and ATTul_0_1G71310 and ATTul_0_2G14110 and ATTul_0_2G29660 and ATTul_0_2G29840 and ATTul_0_3G30210 and ATTul_0_3G45920 and ATTul_0_4G15100 and AtCg00070 and AtCg00080 and AtCg00220 and AtCg00300 and AtCg00550 and AtCg00560 and AtCg00570 and AtCg00580 and AtCg00690 and AtCg00700.
- 2 H2O, water [chloroplast] + 4 H+, proton [chloroplast] + 4 Photon [chloroplast] + 2 Plastoquinone-9 [chloroplast] + 0.00585607 prot_G00237 [chloroplast] + 0.0043989 prot_G00266 [chloroplast] + 0.00847227 prot_G00352 [chloroplast] + 0.00840804 prot_G00479 [chloroplast] + 0.00411388 prot_G00580 [chloroplast] + 0.00354605 prot_G00643 [chloroplast] + 0.00334461 prot_G00708 [chloroplast] + 0.0106049 prot_G00787 [chloroplast] + 0.00747528 prot_G00957 [chloroplast] + 0.0033811 prot_G01591 [chloroplast] + 0.011988 prot_G01631 [chloroplast] + 0.0115804 prot_G01647 [chloroplast] + 0.0118793 prot_G01658 [chloroplast] + 0.0170967 prot_G01665 [chloroplast] + 0.00342562 prot_P56779 [chloroplast] + 0.00150243 prot_P56781 [chloroplast] + 0.0025454 prot_P56782 [chloroplast] + 0.00239724 prot_P56790 [chloroplast] + 0.00163125 prot_P60129 [chloroplast] + 0.00139477 prot_P61839 [chloroplast] + 0.00161446 prot_P62095 [chloroplast] + 0.00152104 prot_P62100 [chloroplast] + 0.00138054 prot_P62109 [chloroplast] + 0.00172321 prot_P62113 [chloroplast] -> O2, oxygen [chloroplast] + 4 H+, proton [thylakoidLumen] + 2 Plastoquinol-9 [chloroplast]. photosystem II (EC 1.10.3.9), encoded by ATTul_0_CG10040 and ATTul_0_CG10090 and ATTul_0_CG10100 and ATTul_0_CG10600 and ATTul_0_CG10660 and ATTul_0_1G42870 and ATTul_0_1G60580 and ATTul_0_1G71310 and ATTul_0_2G14110 and ATTul_0_2G29660 and ATTul_0_2G29840 and ATTul_0_3G30210 and ATTul_0_3G45920 and ATTul_0_4G15100 and AtCg00070 and AtCg00080 and AtCg00220 and AtCg00300 and AtCg00550 and AtCg00560 and AtCg00570 and AtCg00580 and AtCg00690 and AtCg00700.
- 2 H2O, water [chloroplast] + 4 H+, proton [chloroplast] + 4 Photon [chloroplast] + 2 Plastoquinone-9 [chloroplast] + 0.00585607 prot_G00237 [chloroplast] + 0.0043989 prot_G00266 [chloroplast] + 0.00847227 prot_G00352 [chloroplast] + 0.00840804 prot_G00479 [chloroplast] + 0.00411388 prot_G00580 [chloroplast] + 0.00354605 prot_G00643 [chloroplast] + 0.00334461 prot_G00708 [chloroplast] + 0.0106049 prot_G00787 [chloroplast] + 0.00747528 prot_G00957 [chloroplast] + 0.011988 prot_G01631 [chloroplast] + 0.0033811 prot_G01646 [chloroplast] + 0.0115804 prot_G01647 [chloroplast] + 0.0170967 prot_G01648 [chloroplast] + 0.0118793 prot_G01658 [chloroplast] + 0.00342562 prot_P56779 [chloroplast] + 0.00150243 prot_P56781 [chloroplast] + 0.0025454 prot_P56782 [chloroplast] + 0.00239724 prot_P56790 [chloroplast] + 0.00163125 prot_P60129 [chloroplast] + 0.00139477 prot_P61839 [chloroplast] + 0.00161446 prot_P62095 [chloroplast] + 0.00152104 prot_P62100 [chloroplast] + 0.00138054 prot_P62109 [chloroplast] + 0.00172321 prot_P62113 [chloroplast] -> O2, oxygen [chloroplast] + 4 H+, proton [thylakoidLumen] + 2 Plastoquinol-9 [chloroplast]. photosystem II (EC 1.10.3.9), encoded by ATTul_0_CG10040 and ATTul_0_CG10090 and ATTul_0_CG10100 and ATTul_0_CG10590 and ATTul_0_CG10670 and ATTul_0_1G42870 and ATTul_0_1G60580 and ATTul_0_1G71310 and ATTul_0_2G14110 and ATTul_0_2G29660 and ATTul_0_2G29840 and ATTul_0_3G30210 and ATTul_0_3G45920 and ATTul_0_4G15100 and AtCg00070 and AtCg00080 and AtCg00220 and AtCg00300 and AtCg00550 and AtCg00560 and AtCg00570 and AtCg00580 and AtCg00690 and AtCg00700.